Arginine and proline metabolism in Streptococcus mutans N34
Subsystem of AGORA2 Streptococcus mutans N34, a genome-scale metabolic model of Streptococcus mutans N34, version 2.01. It holds 19 reactions and 20 genes.

1. acetylglutamate kinase (ACGK), EC 2.7.2.8
   N-acetyl-L-glutamate(2-) + ATP => N-acetyl-L-gamma-glutamyl phosphate(3-) + ADP  (cytosol)
   Genes: 857131.3.1500_19_1.peg

2. N-acetylornithine carbamoyltransferase (ACOCT), EC 2.1.3.9
   N(2)-acetyl-L-ornithine + Carbamoyl phosphate => N-Acetyl-L-citrulline + hydrogenphosphate  (cytosol)
   Genes: SMU66_RS01515 or WP_002284875.1

3. acetylornithine transaminase (ACOTA), EC 2.6.1.11
   N(2)-acetyl-L-ornithine + 2-Oxoglutarate <=> 2-acetamido-5-oxopentanoate + L-glutamate  (cytosol)
   Genes: 857131.3.1501_7.peg

4. glutamate 5-kinase (GLU5K), EC 2.7.2.11
   ATP + L-glutamate => ADP + L-Glutamate 5-phosphate  (cytosol)
   Genes: 857131.3.1549.peg

5. Glutamate-5-semialdehyde dehydrogenase, reversible (G5SDr), EC 1.2.1.41
   L-Glutamate 5-phosphate + proton + Nicotinamide adenine dinucleotide phosphate - reduced <=> L-Glutamate 5-semialdehyde + Nicotinamide adenine dinucleotide phosphate + hydrogenphosphate  (cytosol)
   Genes: 857131.3.1548.peg

6. Adenosylmethionine Decarboxylase (ADMDC), EC 4.1.1.50
   S-Adenosyl-L-methionine + proton => S-Adenosylmethioninamine + Carbon dioxide  (cytosol)

7. amidase (AMID), EC 3.5.1.4
   4-Guanidinobutanamide + Water => 4-Guanidinobutanoate + Ammonium  (cytosol)
   Genes: SMU66_RS03180

8. L-Arginine:glycine amidinotransferase (ARGAMDTR)
   4-Aminobutanoate + L-arginine <=> 4-Guanidinobutanoate + Ornithine  (cytosol)
   Genes: SMU66_RS07740

9. amidase (AMID2), EC 3.5.1.4
   Water + 2-Phenylacetamide => Ammonium + phenylacetate  (cytosol)
   Genes: SMU66_RS03180

10. amidase (AMID4), EC 3.5.1.4
   Acetamide + Water => Acetate + Ammonium  (cytosol)
   Genes: SMU66_RS03180

11. amidase (AMID5), EC 3.5.1.4
   Acrylamide + Water => acrylate + Ammonium  (cytosol)
   Genes: SMU66_RS03180

12. L-Erythro-4-Hydroxyglutamate:2-Oxoglutarate Aminotransferase (EHGLAT), EC 2.6.1.1
   2-Oxoglutarate + erythro-4-hydroxy-L-glutamate(1-) => 4-hydroxy-2-oxoglutarate(2-) + L-glutamate  (cytosol)
   Genes: SMU66_RS05085 or WP_002284585.1 or SMU66_RS05320 or SMU66_RS00995

13. gamma-glutamyl-gamma aminobutyric acid dehydrogenase (GGGABADr), EC 1.2.1.-
   gamma-glutamyl-gamma-butyraldehyde + Water + Nicotinamide adenine dinucleotide phosphate <=> gamma-glutamyl-gamma aminobutyric acid + 2 proton + Nicotinamide adenine dinucleotide phosphate - reduced  (cytosol)
   Genes: WP_032525637.1 or SMU66_RS08835 or I6L88_RS04405 [WP_002263802.1]

14. Gamma-glutamyl-gamma aminobutyric acid dehydrogenase, NAD (GGGABARr), EC 1.2.1.-
   gamma-glutamyl-gamma-butyraldehyde + Water + Nicotinamide adenine dinucleotide <=> gamma-glutamyl-gamma aminobutyric acid + 2 proton + Nicotinamide adenine dinucleotide - reduced  (cytosol)
   Genes: I6L88_RS04405 [WP_002263802.1] or SMU66_RS08835 or WP_032525637.1

15. methylthioadenosine nucleosidase (MTAN), EC 3.2.2.16
   5-Methylthioadenosine + Water => 5-Methylthio-D-ribose + Adenine  (cytosol)
   Genes: SMU66_RS06175 and SMU66_RS06175

16. L-ProlineNADP+ 5-oxidoreductase (P5CRyr), EC 1.5.1.2
   Nicotinamide adenine dinucleotide phosphate + L-proline <=> 1-Pyrroline-5-carboxylate + 2 proton + Nicotinamide adenine dinucleotide phosphate - reduced  (cytosol)
   Genes: WP_002276030.1 or SMU66_RS00550

17. L-ProlineNAD+ 5-Oxidoreductase (PRO1x), EC 1.5.1.2, 1.5.99.8
   Nicotinamide adenine dinucleotide + L-proline => 1-Pyrroline-5-carboxylate + 2 proton + Nicotinamide adenine dinucleotide - reduced  (cytosol)
   Genes: WP_002276030.1 or SMU66_RS00550

18. Spermidine:putrescine 4-aminobutyltransferase (PSCNABT)
   Putrescine + Spermidine <=> trimethylenediaminium + Homospermidine  (cytosol)
   Genes: SMU66_RS02810 or WP_002284769.1

19. Putrescine:putrescine 4-aminobutyltransferase (ammonia-forming) (PTRCABT)
   2 Putrescine <=> Homospermidine + Ammonium  (cytosol)
   Genes: WP_002284769.1 or SMU66_RS02810